A KEGG organism pathway
Organism: Lactococcus lactis subsp. cremoris MG1363 (Prokaryotes > Bacteria > Bacilli > Lactococcus)
Derived from the reference map by orthology, which does not show that the pathway is active here.

Genes:
* llmg_1976: polysaccharide biosynthesis protein [K02851; EC 2.7.8.33, 2.7.8.35]
* icaA (llmg_0646): similar to intercellular adhesion protein A [K11936; EC 2.4.1.-]
* llmg_1667: glycosyltransferase [K11936; EC 2.4.1.-]
* cysE (llmg_2042): putative serine acetyltransferase [K00640; EC 2.3.1.30]

The pathway described above: Exopolysaccharide biosynthesis - Lactococcus lactis subsp. cremoris MG1363
KEGG pathway llm00543
Class: Metabolism > Glycan biosynthesis and metabolism
